Pathway: Microbial metabolism in diverse environments - Flavobacterium psychrophilum 950106-1/1
KEGG pathway fpq01120
Organism: Flavobacterium psychrophilum 950106-1/1 (Prokaryotes > Bacteria > Bacteroidota > Flavobacterium)
Genes are placed on KEGG's reference pathway by orthology. The organism may not use every step.
Class: Pathway map

Pentose phosphate pathway, non-oxidative phase, fructose-6P => ribose-5P (module M00007, complete in this genome):
(1) D-Fructose 6-phosphate + D-Glyceraldehyde 3-phosphate <=> D-Erythrose 4-phosphate + D-Xylulose 5-phosphate (R01067, EC 2.2.1.1). Catalysed by transketolase: IB65_03335, IB65_03340.
(2) D-Erythrose 4-phosphate + D-Fructose 6-phosphate <=> Sedoheptulose 7-phosphate + D-Glyceraldehyde 3-phosphate. Sedoheptulose 7-phosphate + D-Glyceraldehyde 3-phosphate <=> D-Erythrose 4-phosphate + D-Fructose 6-phosphate (R08575, EC 2.2.1.2). Catalysed by transaldolase: IB65_04860.
(3) Sedoheptulose 7-phosphate + D-Glyceraldehyde 3-phosphate <=> D-Ribose 5-phosphate + D-Xylulose 5-phosphate (R01641, EC 2.2.1.1). Catalysed by transketolase: IB65_03335, IB65_03340.
(4) D-Xylulose 5-phosphate <=> D-Ribulose 5-phosphate. D-Ribulose 5-phosphate <=> D-Xylulose 5-phosphate (R01529, EC 5.1.3.1). Catalysed by ribulose-phosphate 3-epimerase: IB65_10305.
(5) D-Ribulose 5-phosphate <=> D-Ribose 5-phosphate. D-Ribose 5-phosphate <=> D-Ribulose 5-phosphate (R01056, EC 5.3.1.6). Catalysed by ribose 5-phosphate isomerase B: IB65_12585.

Reductive pentose phosphate cycle (Calvin cycle) (module M00165, partly present):
(1) CO2 + D-Ribulose 1,5-bisphosphate <=> 3-Phospho-D-glycerate. Reaction R00024. No gene is listed for this step.
(2) 3-Phospho-D-glycerate <=> 3-Phospho-D-glyceroyl phosphate. ATP + 3-Phospho-D-glycerate <=> ADP + 3-Phospho-D-glyceroyl phosphate (R01512, EC 2.7.2.3). Catalysed by phosphoglycerate kinase: pgk (IB65_00015).
(3) 3-Phospho-D-glyceroyl phosphate <=> D-Glyceraldehyde 3-phosphate. D-Glyceraldehyde 3-phosphate + Orthophosphate + NAD+ <=> 3-Phospho-D-glyceroyl phosphate + NADH + H+ (R01061, EC 1.2.1.12). Catalysed by glyceraldehyde 3-phosphate dehydrogenase (phosphorylating): IB65_05715, IB65_06970, IB65_08005.
(4) D-Glyceraldehyde 3-phosphate <=> Glycerone phosphate (R01015, EC 5.3.1.1). Catalysed by triosephosphate isomerase (TIM): IB65_06765.
(5) D-Glyceraldehyde 3-phosphate + Glycerone phosphate <=> D-Fructose 1,6-bisphosphate. D-Fructose 1,6-bisphosphate <=> Glycerone phosphate + D-Glyceraldehyde 3-phosphate (R01068, EC 4.1.2.13). Catalysed by fructose-bisphosphate aldolase, class II: IB65_01485.
(6) D-Fructose 1,6-bisphosphate <=> D-Fructose 6-phosphate. D-Fructose 1,6-bisphosphate + H2O <=> D-Fructose 6-phosphate + Orthophosphate (R00762, EC 3.1.3.11). Catalysed by fructose-1,6-bisphosphatase I: IB65_01365.
(7) D-Fructose 6-phosphate + D-Glyceraldehyde 3-phosphate <=> D-Erythrose 4-phosphate + D-Xylulose 5-phosphate. Reaction R01067 (IB65_03335, IB65_03340), as in step 1 of module M00007.
(8) D-Erythrose 4-phosphate + Glycerone phosphate <=> Sedoheptulose 1,7-bisphosphate. Sedoheptulose 1,7-bisphosphate <=> Glycerone phosphate + D-Erythrose 4-phosphate (R01829, EC 4.1.2.13). Catalysed by fructose-bisphosphate aldolase, class II: IB65_01485.
(9) From the product of step 7: D-Erythrose 4-phosphate + D-Fructose 6-phosphate <=> Sedoheptulose 7-phosphate + D-Glyceraldehyde 3-phosphate. Reaction R08575 (IB65_04860), as in step 2 of module M00007.
(10) From the product of step 8: Sedoheptulose 1,7-bisphosphate <=> Sedoheptulose 7-phosphate. Reaction R01845. No gene is listed for this step.
(11) Sedoheptulose 7-phosphate + D-Glyceraldehyde 3-phosphate <=> D-Ribose 5-phosphate + D-Xylulose 5-phosphate. Reaction R01641 (IB65_03335, IB65_03340), as in step 3 of module M00007.
(12) D-Ribose 5-phosphate <=> D-Ribulose 5-phosphate. Reaction R01056 (IB65_12585), as in step 5 of module M00007.
(13) From the product of step 11: D-Xylulose 5-phosphate <=> D-Ribulose 5-phosphate. Reaction R01529 (IB65_10305), as in step 4 of module M00007.
(14) D-Ribulose 5-phosphate <=> D-Ribulose 1,5-bisphosphate. Reaction R01523. No gene is listed for this step.

Pentose phosphate pathway (Pentose phosphate cycle) (module M00004, partly present):
(1) beta-D-Glucose 6-phosphate <=> D-Glucono-1,5-lactone 6-phosphate. Reaction R02736 or R10907. No gene is listed for this step.
(2) D-Glucono-1,5-lactone 6-phosphate <=> 6-Phospho-D-gluconate. Reaction R02035. No gene is listed for this step.
(3) 6-Phospho-D-gluconate <=> D-Ribulose 5-phosphate. Reaction R01528 or R10221. No gene is listed for this step.
(4) D-Ribulose 5-phosphate <=> D-Xylulose 5-phosphate. Reaction R01529 (IB65_10305), as in step 4 of module M00007.
(5) From the product of step 3: D-Ribulose 5-phosphate <=> D-Ribose 5-phosphate. Reaction R01056 (IB65_12585), as in step 5 of module M00007.
(6) D-Ribose 5-phosphate + D-Xylulose 5-phosphate <=> Sedoheptulose 7-phosphate + D-Glyceraldehyde 3-phosphate. Reaction R01641 (IB65_03335, IB65_03340), as in step 3 of module M00007.
(7) Sedoheptulose 7-phosphate + D-Glyceraldehyde 3-phosphate <=> D-Erythrose 4-phosphate + D-Fructose 6-phosphate. Reaction R08575 (IB65_04860), as in step 2 of module M00007.
(8) D-Erythrose 4-phosphate + D-Xylulose 5-phosphate <=> D-Fructose 6-phosphate + D-Glyceraldehyde 3-phosphate. Reaction R01067 (IB65_03335, IB65_03340), as in step 1 of module M00007.
(9) D-Fructose 6-phosphate <=> alpha-D-Glucose 6-phosphate. alpha-D-Glucose 6-phosphate <=> D-Fructose 6-phosphate (R13199, EC 5.3.1.9). Catalysed by glucose-6-phosphate isomerase: pgi (IB65_00655).
(10) alpha-D-Glucose 6-phosphate <=> beta-D-Glucose 6-phosphate (R02739, EC 5.3.1.9). Catalysed by glucose-6-phosphate isomerase: pgi.

Methylcitrate cycle (module M00982, partly present):
(1) Oxaloacetate + Propanoyl-CoA <=> 2-Methylcitrate. Reaction R00931. No gene is listed for this step.
(2) 2-Methylcitrate <=> 2-Methyl-trans-aconitate. Reaction R11263. No gene is listed for this step.
(3) 2-Methyl-trans-aconitate <=> (Z)-But-2-ene-1,2,3-tricarboxylate. Reaction R11264. No gene is listed for this step.
(4) (Z)-But-2-ene-1,2,3-tricarboxylate <=> (2S,3R)-3-Hydroxybutane-1,2,3-tricarboxylate. (2S,3R)-3-Hydroxybutane-1,2,3-tricarboxylate <=> (Z)-But-2-ene-1,2,3-tricarboxylate + H2O (R04425, EC 4.2.1.99). Catalysed by aconitate hydratase A / 2-methylisocitrate dehydratase: IB65_05435.
(5) (2S,3R)-3-Hydroxybutane-1,2,3-tricarboxylate <=> Succinate. Reaction R00409. No gene is listed for this step.
(6) Succinate <=> Fumarate. Quinone + Succinate <=> Hydroquinone + Fumarate (R02164, EC 1.3.5.1). Catalysed by succinate dehydrogenase flavoprotein subunit: sdhA (IB65_00405); succinate dehydrogenase iron-sulfur subunit: IB65_00415; succinate dehydrogenase cytochrome b subunit: IB65_00400.
(7) Fumarate <=> (S)-Malate. (S)-Malate <=> Fumarate + H2O (R01082, EC 4.2.1.2). Catalysed by fumarate hydratase, class II: fumC (IB65_07970).
(8) (S)-Malate <=> Oxaloacetate. (S)-Malate + NAD+ <=> Oxaloacetate + NADH + H+ (R00342, EC 1.1.1.37). Catalysed by malate dehydrogenase: IB65_02560. Alternatively: (S)-Malate + Quinone <=> Oxaloacetate + Hydroquinone (R00361, EC 1.1.5.4). Catalysed by malate dehydrogenase (quinone): IB65_08720.

Further reactions:
- Acetyl-CoA <=> Malonyl-CoA. ATP + Acetyl-CoA + HCO3- <=> ADP + Orthophosphate + Malonyl-CoA (R00742, EC 6.4.1.2). Catalysed by acetyl-CoA carboxylase, biotin carboxylase subunit: IB65_12015; acetyl-CoA carboxylase carboxyl transferase subunit alpha: IB65_03000; acetyl-CoA carboxylase carboxyl transferase subunit beta: IB65_01480; acetyl-CoA carboxylase biotin carboxyl carrier protein: IB65_12020.
- (S)-Methylmalonyl-CoA <=> (R)-Methylmalonyl-CoA. (R)-Methylmalonyl-CoA <=> (S)-Methylmalonyl-CoA (R02765, EC 5.1.99.1). Catalysed by methylmalonyl-CoA/ethylmalonyl-CoA epimerase: IB65_01085.
- (R)-Methylmalonyl-CoA <=> Succinyl-CoA (R00833, EC 5.4.99.2). Catalysed by methylmalonyl-CoA mutase: IB65_05215, IB65_05225.
- (S)-3-Hydroxybutanoyl-CoA <=> Acetoacetyl-CoA. (S)-3-Hydroxybutanoyl-CoA + NAD+ <=> Acetoacetyl-CoA + NADH + H+ (R01975, EC 1.1.1.35). Catalysed by 3-hydroxyacyl-CoA dehydrogenase: IB65_08575.
- Acetoacetyl-CoA <=> Acetyl-CoA. 2 Acetyl-CoA <=> CoA + Acetoacetyl-CoA (R00238, EC 2.3.1.16, 2.3.1.9). Catalysed by acetyl-CoA C-acetyltransferase: IB65_03785, IB65_07865; acetyl-CoA acyltransferase: IB65_08585.
- Succinate <=> Succinyl-CoA. ATP + Succinate + CoA <=> ADP + Orthophosphate + Succinyl-CoA (R00405, EC 6.2.1.5). Catalysed by succinyl-CoA synthetase alpha subunit: IB65_04475; succinyl-CoA synthetase beta subunit: sucC (IB65_04160).
- 2-Oxoglutarate <=> Isocitrate. Isocitrate + NADP+ <=> 2-Oxoglutarate + CO2 + NADPH + H+ (R00267, EC 1.1.1.42). Catalysed by isocitrate dehydrogenase: IB65_09350.
- Isocitrate <=> cis-Aconitate. Isocitrate <=> cis-Aconitate + H2O (R01900, EC 4.2.1.3). Catalysed by aconitate hydratase A / 2-methylisocitrate dehydratase: IB65_05435.
- cis-Aconitate <=> Citrate. Citrate <=> cis-Aconitate + H2O (R01325, EC 4.2.1.3). Catalysed by aconitate hydratase A / 2-methylisocitrate dehydratase: IB65_05435.
- (2S)-Ethylmalonyl-CoA <=> (2R)-Ethylmalonyl-CoA (R09979, EC 5.1.99.1). Catalysed by methylmalonyl-CoA/ethylmalonyl-CoA epimerase: IB65_01085.
- Oxaloacetate + Acetyl-CoA <=> Citrate. Citrate + CoA <=> Acetyl-CoA + H2O + Oxaloacetate (R00351, EC 2.3.3.1). Catalysed by citrate synthase: gltA (IB65_06170).
- Isocitrate <=> Oxalosuccinate. Isocitrate + NADP+ <=> Oxalosuccinate + NADPH + H+ (R01899, EC 1.1.1.42). Catalysed by isocitrate dehydrogenase: IB65_09350.
- Oxalosuccinate <=> 2-Oxoglutarate. Oxalosuccinate <=> 2-Oxoglutarate + CO2 (R00268, EC 1.1.1.42). Catalysed by isocitrate dehydrogenase: IB65_09350.
- 2-Oxoglutarate <=> L-Glutamate. L-Glutamate + NADP+ + H2O <=> 2-Oxoglutarate + Ammonia + NADPH + H+ (R00248, EC 1.4.1.4). Catalysed by glutamate dehydrogenase (NADP+): IB65_01210.
- Glutaryl-CoA <=> Crotonoyl-CoA. Glutaryl-CoA + Electron-transferring flavoprotein <=> Crotonoyl-CoA + Reduced electron-transferring flavoprotein + CO2 (R02488, EC 1.3.8.6). Catalysed by glutaryl-CoA dehydrogenase: IB65_01605.
- L-2-Aminoadipate 6-semialdehyde <=> L-2-Aminoadipate (R13037). Catalysed by L-aminoadipate-semialdehyde dehydrogenase: IB65_11745.
- Glycine <=> L-Serine. 5,10-Methylenetetrahydrofolate + Glycine + H2O <=> Tetrahydrofolate + L-Serine (R00945, EC 2.1.2.1). Catalysed by glycine hydroxymethyltransferase: glyA (IB65_03330).
- 2-Phospho-D-glycerate <=> Phosphoenolpyruvate. 2-Phospho-D-glycerate <=> Phosphoenolpyruvate + H2O (R00658, EC 4.2.1.11). Catalysed by enolase 1/2/3: eno (IB65_06180).
- Phenylacetic acid <=> Phenylacetyl-CoA. ATP + Phenylacetic acid + CoA <=> AMP + Diphosphate + Phenylacetyl-CoA (R02539, EC 6.2.1.30). Catalysed by phenylacetate-CoA ligase: IB65_11370.
- Phenylacetyl-CoA <=> 2-(1,2-Epoxy-1,2-dihydrophenyl)acetyl-CoA. Phenylacetyl-CoA + Oxygen + NADPH + H+ <=> 2-(1,2-Epoxy-1,2-dihydrophenyl)acetyl-CoA + H2O + NADP+ (R09838, EC 1.14.13.149). Catalysed by ring-1,2-phenylacetyl-CoA epoxidase subunit PaaE: IB65_12470.
- (3S)-3-Hydroxyadipyl-CoA <=> 3-Oxoadipyl-CoA. (3S)-3-Hydroxyadipyl-CoA + NAD+ <=> 3-Oxoadipyl-CoA + NADH + H+ (R06941, EC 1.1.1.157). Catalysed by 3-hydroxybutyryl-CoA dehydrogenase: IB65_04595, IB65_09560.
- 3-Oxoadipyl-CoA <=> Succinyl-CoA. Succinyl-CoA + Acetyl-CoA <=> CoA + 3-Oxoadipyl-CoA (R00829, EC 2.3.1.16). Catalysed by acetyl-CoA acyltransferase: IB65_08585.
- Acetate <=> Acetyl-CoA. ATP + Acetate + CoA <=> AMP + Diphosphate + Acetyl-CoA (R00235, EC 6.2.1.1). Catalysed by acetyl-CoA synthetase: IB65_04330.
- 10-Formyltetrahydrofolate <=> 5,10-Methenyltetrahydrofolate. 5,10-Methenyltetrahydrofolate + H2O <=> 10-Formyltetrahydrofolate + H+ (R01655, EC 3.5.4.9). Catalysed by methylenetetrahydrofolate dehydrogenase (NADP+) / methenyltetrahydrofolate cyclohydrolase: IB65_06995.
- 5,10-Methenyltetrahydrofolate <=> 5,10-Methylenetetrahydrofolate. 5,10-Methylenetetrahydrofolate + NADP+ <=> 5,10-Methenyltetrahydrofolate + NADPH (R01220, EC 1.5.1.5). Catalysed by methylenetetrahydrofolate dehydrogenase (NADP+) / methenyltetrahydrofolate cyclohydrolase: IB65_06995.
- (2R)-3-Sulfolactate <=> 3-Sulfopyruvate. (2R)-3-Sulfolactate + NAD+ <=> 3-Sulfopyruvate + NADH + H+ (R07136, EC 1.1.1.37). Catalysed by malate dehydrogenase: IB65_02560.
- L-Aspartate <=> 4-Phospho-L-aspartate. ATP + L-Aspartate <=> ADP + 4-Phospho-L-aspartate (R00480, EC 2.7.2.4). Catalysed by aspartate kinase: IB65_01380.
- 4-Phospho-L-aspartate <=> L-Aspartate 4-semialdehyde. L-Aspartate 4-semialdehyde + Orthophosphate + NADP+ <=> 4-Phospho-L-aspartate + NADPH + H+ (R02291, EC 1.2.1.11). Catalysed by aspartate-semialdehyde dehydrogenase: IB65_02540.
- D-Fructose 6-phosphate <=> D-Fructose 1,6-bisphosphate. ATP + D-Fructose 6-phosphate <=> ADP + D-Fructose 1,6-bisphosphate (R00756, EC 2.7.1.11). Catalysed by 6-phosphofructokinase 1: IB65_08010.
- Oxaloacetate <=> Phosphoenolpyruvate. ATP + Oxaloacetate <=> ADP + Phosphoenolpyruvate + CO2 (R00341, EC 4.1.1.49). Catalysed by phosphoenolpyruvate carboxykinase (ATP): IB65_12005.
- (S)-Malate <=> Pyruvate + CO2. (S)-Malate + NADP+ <=> Pyruvate + CO2 + NADPH + H+ (R00216, EC 1.1.1.40). Catalysed by malate dehydrogenase (oxaloacetate-decarboxylating)(NADP+): IB65_10695.
- Acetaldehyde <=> Acetate. Acetaldehyde + NAD+ + H2O <=> Acetate + NADH + H+ (R00710, EC 1.2.1.3). Catalysed by aldehyde dehydrogenase (NAD+): IB65_04080.
- Fumarate + Acetoacetate <=> 4-Fumarylacetoacetate. Acetoacetate + Fumarate <=> 4-Fumarylacetoacetate + H2O (R01364, EC 3.7.1.2). Catalysed by fumarylacetoacetase: IB65_03325.
- Pyruvate <=> Phosphoenolpyruvate. ATP + Pyruvate <=> ADP + Phosphoenolpyruvate (R00200, EC 2.7.1.40). Catalysed by pyruvate kinase: IB65_00920.
- Pyruvate <=> Acetyl-CoA. Pyruvate + CoA + NAD+ <=> Acetyl-CoA + CO2 + NADH + H+ (R00209, EC 1.2.1.104). Catalysed by pyruvate dehydrogenase E1 component subunit alpha: IB65_06555; pyruvate dehydrogenase E1 component subunit beta: IB65_01555; dihydrolipoyl dehydrogenase: IB65_03460, IB65_08635; pyruvate dehydrogenase E2 component (dihydrolipoyllysine-residue acetyltransferase): IB65_06550.
- (S)-3-Hydroxybutanoyl-CoA <=> Acetoacetyl-CoA. (S)-3-Hydroxybutanoyl-CoA + NADP+ <=> Acetoacetyl-CoA + NADPH + H+ (R01976, EC 1.1.1.157). Catalysed by 3-hydroxybutyryl-CoA dehydrogenase: IB65_04595, IB65_09560.
- 2-Oxoglutarate <=> Succinyl-CoA. 2-Oxoglutarate + CoA + NAD+ <=> Succinyl-CoA + CO2 + NADH + H+ (R08549, EC 1.2.1.105). Catalysed by 2-oxoglutarate dehydrogenase E1 component: IB65_12170; dihydrolipoyl dehydrogenase: IB65_03460, IB65_08635; 2-oxoglutarate dehydrogenase E2 component (dihydrolipoamide succinyltransferase): IB65_02890, IB65_12175.
- L-Glutamate <=> L-Glutamyl-tRNA(Glu). tRNA(Glu) + L-Glutamate + ATP <=> L-Glutamyl-tRNA(Glu) + Diphosphate + AMP (R05578, EC 6.1.1.17). Catalysed by glutamyl-tRNA synthetase: IB65_12640.
- L-Glutamyl-tRNA(Glu) <=> (S)-4-Amino-5-oxopentanoate. L-Glutamyl-tRNA(Glu) + NADPH + H+ <=> (S)-4-Amino-5-oxopentanoate + tRNA(Glu) + NADP+ (R04109, EC 1.2.1.70). Catalysed by glutamyl-tRNA reductase: IB65_00150.
- (S)-4-Amino-5-oxopentanoate <=> 5-Aminolevulinate. 5-Aminolevulinate <=> (S)-4-Amino-5-oxopentanoate (R02272, EC 5.4.3.8). Catalysed by glutamate-1-semialdehyde 2,1-aminomutase: IB65_05645.
- 5-Aminolevulinate <=> Porphobilinogen. 2 5-Aminolevulinate <=> Porphobilinogen + 2 H2O (R00036, EC 4.2.1.24). Catalysed by porphobilinogen synthase: IB65_00105.
- Porphobilinogen <=> Hydroxymethylbilane. 4 Porphobilinogen + H2O <=> Hydroxymethylbilane + 4 Ammonia (R00084, EC 2.5.1.61). Catalysed by hydroxymethylbilane synthase: IB65_00145.
- Hydroxymethylbilane <=> Uroporphyrinogen III. Hydroxymethylbilane <=> Uroporphyrinogen III + H2O (R03165, EC 4.2.1.75). Catalysed by uroporphyrinogen-III synthase: IB65_00140, IB65_00805.
- 3-Phospho-D-glycerate <=> 3-Phosphonooxypyruvate. 3-Phospho-D-glycerate + NAD+ <=> 3-Phosphonooxypyruvate + NADH + H+ (R01513, EC 1.1.1.95). Catalysed by D-3-phosphoglycerate dehydrogenase / 2-oxoglutarate reductase: IB65_00250, IB65_03110.
- D-Ribose 5-phosphate <=> 5-Phospho-alpha-D-ribose 1-diphosphate. ATP + D-Ribose 5-phosphate <=> AMP + 5-Phospho-alpha-D-ribose 1-diphosphate (R01049, EC 2.7.6.1). Catalysed by ribose-phosphate pyrophosphokinase: IB65_00665.
- L-Serine <=> O-Acetyl-L-serine. L-Serine + Acetyl-CoA <=> O-Acetyl-L-serine + CoA (R00586, EC 2.3.1.30). Catalysed by serine O-acetyltransferase: IB65_05875, IB65_05900.
- L-Serine <=> 5,10-Methylenetetrahydromethanopterin. L-Serine + 5,6,7,8-Tetrahydromethanopterin <=> 5,10-Methylenetetrahydromethanopterin + Glycine + H2O (R09099, EC 2.1.2.1). Catalysed by glycine hydroxymethyltransferase: glyA.
- 2-Phospho-D-glycerate <=> 3-Phospho-D-glycerate (R01518, EC 5.4.2.12). Catalysed by 2,3-bisphosphoglycerate-independent phosphoglycerate mutase: IB65_10760.
- alpha-D-Glucose 6-phosphate <=> beta-D-Fructose 6-phosphate (R02740, EC 5.3.1.9). Catalysed by glucose-6-phosphate isomerase: pgi.
- Homogentisate <=> 4-Maleylacetoacetate. Homogentisate + Oxygen <=> 4-Maleylacetoacetate (R02519, EC 1.13.11.5). Catalysed by homogentisate 1,2-dioxygenase: IB65_01025.
- L-Aspartate 4-semialdehyde <=> (2S,4S)-4-Hydroxy-2,3,4,5-tetrahydrodipicolinate. L-Aspartate 4-semialdehyde + Pyruvate <=> (2S,4S)-4-Hydroxy-2,3,4,5-tetrahydrodipicolinate + H2O (R10147, EC 4.3.3.7). Catalysed by 4-hydroxy-tetrahydrodipicolinate synthase: IB65_09170.
- 3-Hydroxypimeloyl-CoA <=> 3-Oxopimeloyl-CoA. 3-Hydroxypimeloyl-CoA + NAD+ <=> 3-Oxopimeloyl-CoA + NADH + H+ (R05305, EC 1.1.1.35). Catalysed by 3-hydroxyacyl-CoA dehydrogenase: IB65_08575.
- 3-Oxopimeloyl-CoA <=> Glutaryl-CoA. 3-Oxopimeloyl-CoA + CoA <=> Glutaryl-CoA + Acetyl-CoA (R05586, EC 2.3.1.16). Catalysed by acetyl-CoA acyltransferase: IB65_08585.
- Ammonia <=> L-Glutamine. ATP + L-Glutamate + Ammonia <=> ADP + Orthophosphate + L-Glutamine (R00253, EC 6.3.1.2). Catalysed by glutamine synthetase: IB65_02650.
- 3'-Phosphoadenylyl sulfate <=> Adenylyl sulfate. 3'-Phosphoadenylyl sulfate + H2O <=> Adenylyl sulfate + Orthophosphate (R00508, EC 3.1.3.7). Catalysed by bifunctional oligoribonuclease and PAP phosphatase NrnA: IB65_09470.
- Thiosulfate <=> Sulfite. Thiosulfate + Cyanide ion <=> Sulfite + Thiocyanate (R01931, EC 2.8.1.1). Catalysed by thiosulfate sulfurtransferase: IB65_09025.
- UDP-glucose <=> UDP-glucuronate. UDP-glucose + H2O + 2 NAD+ <=> UDP-glucuronate + 2 NADH + 2 H+ (R00286, EC 1.1.1.22). Catalysed by UDPglucose 6-dehydrogenase: IB65_06110.
- D-Fructose 1-phosphate <=> Glycerone phosphate. D-Fructose 1-phosphate <=> Glycerone phosphate + D-Glyceraldehyde (R02568, EC 4.1.2.13). Catalysed by fructose-bisphosphate aldolase, class II: IB65_01485.
- D-Glucose 1-phosphate <=> alpha-D-Glucose. D-Glucose 1-phosphate + H2O <=> alpha-D-Glucose + Orthophosphate (R00947, EC 3.1.3.10). Catalysed by glucose-1-phosphatase: IB65_10185.
- D-Glucose 1-phosphate <=> alpha-D-Glucose 6-phosphate (R00959, EC 5.4.2.2). Catalysed by phosphoglucomutase: IB65_05300.
- Butanoyl-CoA <=> Crotonoyl-CoA. Butanoyl-CoA + NAD+ <=> Crotonoyl-CoA + NADH + H+ (R01171, EC 1.3.1.44). Catalysed by enoyl-[acyl-carrier protein] reductase / trans-2-enoyl-CoA reductase (NAD+): IB65_09200.
- Pyridoxamine <=> Pyridoxal. Pyridoxamine + H2O + Oxygen <=> Pyridoxal + Ammonia + Hydrogen peroxide (R01710, EC 1.4.3.5). Catalysed by pyridoxamine 5'-phosphate oxidase: IB65_08475.
- Pyridoxine <=> Pyridoxal. Pyridoxine + Oxygen <=> Pyridoxal + Hydrogen peroxide (R01711, EC 1.4.3.5). Catalysed by pyridoxamine 5'-phosphate oxidase: IB65_08475.
- L-Threonine <=> Glycine. L-Threonine <=> Glycine + Acetaldehyde (R00751, EC 4.1.2.48). Catalysed by threonine aldolase: IB65_04005.
- LL-2,6-Diaminoheptanedioate <=> meso-2,6-Diaminoheptanedioate (R02735, EC 5.1.1.7). Catalysed by diaminopimelate epimerase: IB65_05700.
- D-Allose 6-phosphate <=> D-Allulose 6-phosphate (R09030, EC 5.3.1.6). Catalysed by ribose 5-phosphate isomerase B: IB65_12585.
- 3-Hydroxy-3-(4-methylpent-3-en-1-yl)glutaryl-CoA <=> 7-Methyl-3-oxo-6-octenoyl-CoA. 3-Hydroxy-3-(4-methylpent-3-en-1-yl)glutaryl-CoA <=> 7-Methyl-3-oxo-6-octenoyl-CoA + Acetate (R08090, EC 4.1.3.4). Catalysed by hydroxymethylglutaryl-CoA lyase: IB65_09075.
- 7-Methyl-3-oxo-6-octenoyl-CoA <=> 5-Methylhex-4-enoyl-CoA + Acetyl-CoA. 7-Methyl-3-oxo-6-octenoyl-CoA + CoA <=> 5-Methylhex-4-enoyl-CoA + Acetyl-CoA (R08091, EC 2.3.1.16). Catalysed by acetyl-CoA acyltransferase: IB65_08585.
- 5-Methyl-3-oxo-4-hexenoyl-CoA <=> 3-Methylcrotonyl-CoA. 5-Methyl-3-oxo-4-hexenoyl-CoA + CoA <=> 3-Methylcrotonyl-CoA + Acetyl-CoA (R08095, EC 2.3.1.16). Catalysed by acetyl-CoA acyltransferase: IB65_08585.
- O-Phospho-L-serine <=> 3-Phosphonooxypyruvate. O-Phospho-L-serine + 2-Oxoglutarate <=> 3-Phosphonooxypyruvate + L-Glutamate (R04173, EC 2.6.1.52). Catalysed by phosphoserine aminotransferase: IB65_03115.
- 2,3,4,5-Tetrahydrodipicolinate <=> (2S,4S)-4-Hydroxy-2,3,4,5-tetrahydrodipicolinate. 2,3,4,5-Tetrahydrodipicolinate + NAD+ + H2O <=> (2S,4S)-4-Hydroxy-2,3,4,5-tetrahydrodipicolinate + NADH + H+ (R04198, EC 1.17.1.8). Catalysed by 4-hydroxy-tetrahydrodipicolinate reductase: IB65_05245.
- 2,3,4,5-Tetrahydrodipicolinate <=> (2S,4S)-4-Hydroxy-2,3,4,5-tetrahydrodipicolinate. 2,3,4,5-Tetrahydrodipicolinate + NADP+ + H2O <=> (2S,4S)-4-Hydroxy-2,3,4,5-tetrahydrodipicolinate + NADPH + H+ (R04199, EC 1.17.1.8). Catalysed by 4-hydroxy-tetrahydrodipicolinate reductase: IB65_05245.
- 2,3,4,5-Tetrahydrodipicolinate <=> N-Succinyl-2-L-amino-6-oxoheptanedioate. Succinyl-CoA + 2,3,4,5-Tetrahydrodipicolinate + H2O <=> CoA + N-Succinyl-2-L-amino-6-oxoheptanedioate (R04365, EC 2.3.1.117). Catalysed by 2,3,4,5-tetrahydropyridine-2,6-dicarboxylate N-succinyltransferase: IB65_08080.
- N-Succinyl-LL-2,6-diaminoheptanedioate <=> N-Succinyl-2-L-amino-6-oxoheptanedioate. N-Succinyl-LL-2,6-diaminoheptanedioate + 2-Oxoglutarate <=> N-Succinyl-2-L-amino-6-oxoheptanedioate + L-Glutamate (R04475, EC 2.6.1.17). Catalysed by acetylornithine/N-succinyldiaminopimelate aminotransferase: IB65_08815.
- Chloroacetaldehyde <=> Chloroacetic acid. Chloroacetaldehyde + NAD+ + H2O <=> Chloroacetic acid + NADH + H+ (R05286, EC 1.2.1.3). Catalysed by aldehyde dehydrogenase (NAD+): IB65_04080.
- Chloroacetic acid <=> Glycolate. Chloroacetic acid + H2O <=> Glycolate + Hydrochloric acid (R05287, EC 3.8.1.2). Catalysed by 2-haloacid dehalogenase: IB65_06385.
- trans-3-Chloroallyl aldehyde <=> trans-3-Chloroacrylic acid. trans-3-Chloroallyl aldehyde + H2O <=> trans-3-Chloroacrylic acid + 2 H+ (R05237, EC 1.2.1.3). Catalysed by aldehyde dehydrogenase (NAD+): IB65_04080.
- cis-3-Chloroallyl aldehyde <=> cis-3-Chloroacrylic acid. cis-3-Chloroallyl aldehyde + H2O <=> cis-3-Chloroacrylic acid + 2 H+ (R05238, EC 1.2.1.3). Catalysed by aldehyde dehydrogenase (NAD+): IB65_04080.
- Benzoylacetyl-CoA <=> Benzoyl-CoA. Benzoylacetyl-CoA + CoA <=> Benzoyl-CoA + Acetyl-CoA (R05506, EC 2.3.1.16). Catalysed by acetyl-CoA acyltransferase: IB65_08585.
- 3,24-Dioxocholest-4-en-26-oyl-CoA <=> 3-Oxochol-4-en-24-oyl-CoA. 3,24-Dioxocholest-4-en-26-oyl-CoA + CoA <=> 3-Oxochol-4-en-24-oyl-CoA + Propanoyl-CoA (R13467, EC 2.3.1.16). Catalysed by acetyl-CoA acyltransferase: IB65_08585.
- 3,22-Dioxochol-4-en-24-oyl-CoA <=> 3-Oxopregnene-20-carboxyl-CoA. 3,22-Dioxochol-4-en-24-oyl-CoA + CoA <=> 3-Oxopregnene-20-carboxyl-CoA + Acetyl-CoA (R13471, EC 2.3.1.16). Catalysed by acetyl-CoA acyltransferase: IB65_08585.
- 3-[(3aS,4S,5R,7aS)-5-Hydroxy-7a-methyl-1-oxooctahydro-1H-inden-4-yl]-3-oxopropanoyl-CoA <=> (3aS,4S,5R,7aS)-5-Hydroxy-7a-methyl-1-oxooctahydro-1H-indene-4-carboxyl-CoA + Acetyl-CoA. 3-[(3aS,4S,5R,7aS)-5-Hydroxy-7a-methyl-1-oxooctahydro-1H-inden-4-yl]-3-oxopropanoyl-CoA + CoA <=> (3aS,4S,5R,7aS)-5-Hydroxy-7a-methyl-1-oxooctahydro-1H-indene-4-carboxyl-CoA + Acetyl-CoA (R13479, EC 2.3.1.16). Catalysed by acetyl-CoA acyltransferase: IB65_08585.
- 9-Carboxy-6-methyl-3,7-dioxononanoyl-CoA <=> 7-Carboxy-4-methyl-5-oxoheptanoyl-CoA. 9-Carboxy-6-methyl-3,7-dioxononanoyl-CoA + CoA <=> 7-Carboxy-4-methyl-5-oxoheptanoyl-CoA + Acetyl-CoA (R13483, EC 2.3.1.16). Catalysed by acetyl-CoA acyltransferase: IB65_08585.

Other genes on the map:
- IB65_12125: ferredoxin [K04755]

Modules complete in this genome:
- Pentose phosphate pathway, non-oxidative phase, fructose-6P => ribose-5P (M00007)
